Gut microbiome atlas model msp_0213: C5-Branched dibasic acid metabolism
Organism: Flavonifractor plautii (metagenomic species pangenome msp_0213)
3 reactions.
The model file names no subsystems; reactions are grouped by the subsystem or pathway that their identifiers have in BiGG, VMH, KEGG or MetaCyc, so a group may be only a fragment of its pathway.

- H+ + cis-Aconitate -> CO2 + Itaconate in the cytosol. cis-Aconitate carboxy-lyase (EC 4.1.1.6), no gene assigned.
- ATP + CoA + Itaconate <-> ADP + Phosphate + Itaconyl-CoA in the cytosol. Itaconate:CoA ligase (ADP-forming) (EC 6.2.1.5), no gene assigned.
- Succinyl-CoA + Itaconate <-> Succinate + Itaconyl-CoA in the cytosol. Succinyl-CoA:citramalate CoA-transferase (EC 2.8.3.7), no gene assigned.